AGORA2 Streptococcus sanguinis SK355: Urea cycle
Organism: Streptococcus sanguinis SK355
8 reactions and 8 genes.

- Acetyl-CoA + L-glutamate → N-acetyl-L-glutamate(2-) + Coenzyme A + proton in the cytosol. N-acetylglutamate synthase (EC 2.3.1.1), encoded by 888816.3.1276_19_1.peg or 888816.3.1276_19_1.peg. MetaNetX MNXR30582.
- N(2)-acetyl-L-ornithine + Water ⇌ Acetate + Ornithine in the cytosol. Acetylornithine deacetylase, reversible (EC 3.5.1.14, 3.5.1.16), encoded by 888816.3.1278_8.peg. MetaNetX MNXR30607.
- L-arginine + Glycine ⇌ guanidinoacetic acid + Ornithine in the cytosol. Glycine Amidinotransferase, Cytosolic (EC 2.1.4.1), encoded by HMPREF9389_RS07115 or HMPREF9389_RS05670. MetaNetX MNXR100312.
- Carbamoyl phosphate + Ornithine ⇌ L-citrulline + proton + hydrogenphosphate in the cytosol. ornithine carbamoyltransferase (EC 2.1.3.3), encoded by 888816.3.1246_21.peg. MetaNetX MNXR51003.
- proton + Ornithine → Carbon dioxide + Putrescine in the cytosol. Ornithine Decarboxylase (EC 4.1.1.17), encoded by HMPREF9389_RS00300 or WP_002931400.1. Rhea 22967; KEGG R00670; MetaNetX MNXR102209.
- S-Adenosylmethioninamine + Putrescine → 5-Methylthioadenosine + proton + Spermidine in the cytosol. Spermidine Synthase (EC 2.5.1.16), no gene assigned. KEGG R01920; MetaNetX MNXR95860.
- 2-acetamido-5-oxopentanoate + Nicotinamide adenine dinucleotide phosphate + hydrogenphosphate ⇌ N-acetyl-L-gamma-glutamyl phosphate(3-) + proton + Nicotinamide adenine dinucleotide phosphate - reduced in the cytosol. N-acetyl-g-glutamyl-phosphate reductase (EC 1.2.1.38), encoded by 888816.3.1277_5.peg. MetaNetX MNXR571.
- L-Glutamate 5-semialdehyde → 1-Pyrroline-5-carboxylate + Water + proton in the cytosol. L-Glutamate 5-Semialdehyde Dehydratase (Spontaneous), no gene assigned. Rhea 28237; KEGG R03314; MetaNetX MNXR99897.